mannoseaerobicNH4 (SBRG/MetPath): Cell Envelope Biosynthesis
Organism: Escherichia coli str. K-12 substr. MG1655
134 reactions and 53 genes.

reaction | equation | compartment | EC | gene rule | PMID
3OAR40: 3-oxoacyl-[acyl-carrier-protein] reductase (n-C4:0) | Acetoacetyl-ACP + H+ + NADPH <-> (3R)-3-Hydroxyacyl-[acyl-carrier protein] + NADP+ | cytosol | 1.1.1.100 | fabG [b1093] | -
3HAD40: 3-hydroxyacyl-[acyl-carrier-protein] dehydratase (n-C4:0) | (3R)-3-Hydroxyacyl-[acyl-carrier protein] -> But-2-enoyl-[acyl-carrier protein] + H2O | cytosol | 4.2.1.58 | fabA [b0954] or fabZ [b0180] | -
EAR40x: Enoyl-[acyl-carrier-protein] reductase (NADH) (n-C4:0) | But-2-enoyl-[acyl-carrier protein] + H+ + NADH -> Butyryl-ACP (n-C4:0ACP) + NAD+ | cytosol | 2.3.1.- | fabI [b1288] | -
3OAS60: 3-oxoacyl-[acyl-carrier-protein] synthase (n-C6:0) | Butyryl-ACP (n-C4:0ACP) + H+ + Malonyl-[acyl-carrier protein] -> 3-Oxohexanoyl-[acyl-carrier protein] + Acyl carrier protein + CO2 | cytosol | 2.3.1.86 | fabF [b1095] or fabB [b2323] | -
3OAR60: 3-oxoacyl-[acyl-carrier-protein] reductase (n-C6:0) | 3-Oxohexanoyl-[acyl-carrier protein] + H+ + NADPH <-> (R)-3-Hydroxyhexanoyl-[acyl-carrier protein] + NADP+ | cytosol | 1.1.1.100, 2.3.1.-, 2.3.1.85 | fabG [b1093] | -
3HAD60: 3-hydroxyacyl-[acyl-carrier-protein] dehydratase (n-C6:0) | (R)-3-Hydroxyhexanoyl-[acyl-carrier protein] -> H2O + Trans-Hex-2-enoyl-[acyl-carrier protein] | cytosol | 2.3.1.-, 2.3.1.85, 2.3.1.86 | fabA [b0954] or fabZ [b0180] | -
EAR60x: Enoyl-[acyl-carrier-protein] reductase (NADH) (n-C6:0) | H+ + NADH + Trans-Hex-2-enoyl-[acyl-carrier protein] -> Hexanoyl-ACP (n-C6:0ACP) + NAD+ | cytosol | 2.3.1.- | fabI [b1288] | -
3OAS80: 3-oxoacyl-[acyl-carrier-protein] synthase (n-C8:0) | H+ + Hexanoyl-ACP (n-C6:0ACP) + Malonyl-[acyl-carrier protein] -> 3-Oxooctanoyl-[acyl-carrier protein] + Acyl carrier protein + CO2 | cytosol | 2.3.1.86 | fabB [b2323] or fabF [b1095] | -
3OAR80: 3-oxoacyl-[acyl-carrier-protein] reductase (n-C8:0) | 3-Oxooctanoyl-[acyl-carrier protein] + H+ + NADPH <-> (R)-3-Hydroxyoctanoyl-[acyl-carrier protein] + NADP+ | cytosol | 1.1.1.100, 2.3.1.-, 2.3.1.85 | fabG [b1093] | -
3HAD80: 3-hydroxyacyl-[acyl-carrier-protein] dehydratase (n-C8:0) | (R)-3-Hydroxyoctanoyl-[acyl-carrier protein] -> H2O + Trans-Oct-2-enoyl-[acyl-carrier protein] | cytosol | 2.3.1.-, 2.3.1.85, 2.3.1.86 | fabA [b0954] or fabZ [b0180] | -
EAR80x: Enoyl-[acyl-carrier-protein] reductase (NADH) (n-C8:0) | H+ + NADH + Trans-Oct-2-enoyl-[acyl-carrier protein] -> NAD+ + Octanoyl-ACP (n-C8:0ACP) | cytosol | 2.3.1.- | fabI [b1288] | -
3OAS100: 3-oxoacyl-[acyl-carrier-protein] synthase (n-C10:0) | H+ + Malonyl-[acyl-carrier protein] + Octanoyl-ACP (n-C8:0ACP) -> 3-Oxodecanoyl-[acyl-carrier protein] + Acyl carrier protein + CO2 | cytosol | 2.3.1.86 | fabB [b2323] or fabF [b1095] | -
3OAR100: 3-oxoacyl-[acyl-carrier-protein] reductase (n-C10:0) | 3-Oxodecanoyl-[acyl-carrier protein] + H+ + NADPH <-> (R)-3-Hydroxydecanoyl-[acyl-carrier protein] + NADP+ | cytosol | 1.1.1.100, 2.3.1.-, 2.3.1.85 | fabG [b1093] | -
3HAD100: 3-hydroxyacyl-[acyl-carrier-protein] dehydratase (n-C10:0) | (R)-3-Hydroxydecanoyl-[acyl-carrier protein] -> H2O + Trans-Dec-2-enoyl-[acyl-carrier protein] | cytosol | 2.3.1.-, 2.3.1.85, 2.3.1.86 | fabA [b0954] or fabZ [b0180] | -
EAR100x: Enoyl-[acyl-carrier-protein] reductase (NADH) (n-C10:0) | H+ + NADH + Trans-Dec-2-enoyl-[acyl-carrier protein] -> Decanoyl-ACP (n-C10:0ACP) + NAD+ | cytosol | 2.3.1.- | fabI [b1288] | -
3OAS120: 3-oxoacyl-[acyl-carrier-protein] synthase (n-C12:0) | Decanoyl-ACP (n-C10:0ACP) + H+ + Malonyl-[acyl-carrier protein] -> 3-Oxododecanoyl-[acyl-carrier protein] + Acyl carrier protein + CO2 | cytosol | 2.3.1.86 | fabF [b1095] or fabB [b2323] | -
3OAR120: 3-oxoacyl-[acyl-carrier-protein] reductase (n-C12:0) | 3-Oxododecanoyl-[acyl-carrier protein] + H+ + NADPH <-> (R)-3-Hydroxydodecanoyl-[acyl-carrier protein] + NADP+ | cytosol | 1.1.1.100, 2.3.1.-, 2.3.1.85 | fabG [b1093] | -
3HAD120: 3-hydroxyacyl-[acyl-carrier-protein] dehydratase (n-C12:0) | (R)-3-Hydroxydodecanoyl-[acyl-carrier protein] -> H2O + Trans-Dodec-2-enoyl-[acyl-carrier protein] | cytosol | 2.3.1.-, 2.3.1.85, 2.3.1.86 | fabZ [b0180] or fabA [b0954] | -
EAR120x: Enoyl-[acyl-carrier-protein] reductase (NADH) (n-C12:0) | H+ + NADH + Trans-Dodec-2-enoyl-[acyl-carrier protein] -> Dodecanoyl-ACP (n-C12:0ACP) + NAD+ | cytosol | 2.3.1.- | fabI [b1288] | -
3OAS140: 3-oxoacyl-[acyl-carrier-protein] synthase (n-C14:0) | Dodecanoyl-ACP (n-C12:0ACP) + H+ + Malonyl-[acyl-carrier protein] -> 3-Oxotetradecanoyl-[acyl-carrier protein] + Acyl carrier protein + CO2 | cytosol | 2.3.1.86 | fabB [b2323] or fabF [b1095] | -
3OAR140: 3-oxoacyl-[acyl-carrier-protein] reductase (n-C14:0) | 3-Oxotetradecanoyl-[acyl-carrier protein] + H+ + NADPH <-> (R)-3-Hydroxytetradecanoyl-[acyl-carrier protein] + NADP+ | cytosol | 1.1.1.100, 2.3.1.-, 2.3.1.85 | fabG [b1093] | -
3HAD140: 3-hydroxyacyl-[acyl-carrier-protein] dehydratase (n-C14:0) | (R)-3-Hydroxytetradecanoyl-[acyl-carrier protein] -> H2O + Trans-Tetradec-2-enoyl-[acyl-carrier protein] | cytosol | 2.3.1.-, 2.3.1.85, 2.3.1.86 | fabA [b0954] or fabZ [b0180] | -
EAR140x: Enoyl-[acyl-carrier-protein] reductase (NADH) (n-C14:0) | H+ + NADH + Trans-Tetradec-2-enoyl-[acyl-carrier protein] -> Myristoyl-ACP (n-C14:0ACP) + NAD+ | cytosol | 2.3.1.- | fabI [b1288] | -
3OAS160: 3-oxoacyl-[acyl-carrier-protein] synthase (n-C16:0) | H+ + Malonyl-[acyl-carrier protein] + Myristoyl-ACP (n-C14:0ACP) -> 3-Oxohexadecanoyl-[acyl-carrier protein] + Acyl carrier protein + CO2 | cytosol | 2.3.1.86 | fabB [b2323] or fabF [b1095] | -
3OAR160: 3-oxoacyl-[acyl-carrier-protein] reductase (n-C16:0) | 3-Oxohexadecanoyl-[acyl-carrier protein] + H+ + NADPH <-> R-3-hydroxypalmitoyl-[acyl-carrier protein] + NADP+ | cytosol | 1.1.1.100, 2.3.1.-, 2.3.1.85 | fabG [b1093] | -
3HAD160: 3-hydroxyacyl-[acyl-carrier-protein] dehydratase (n-C16:0) | R-3-hydroxypalmitoyl-[acyl-carrier protein] -> H2O + Trans-Hexadec-2-enoyl-[acyl-carrier protein] | cytosol | 2.3.1.-, 2.3.1.85, 2.3.1.86 | fabA [b0954] or fabZ [b0180] | -
EAR160x: Enoyl-[acyl-carrier-protein] reductase (NADH) (n-C16:0) | H+ + NADH + Trans-Hexadec-2-enoyl-[acyl-carrier protein] -> NAD+ + Palmitoyl-ACP (n-C16:0ACP) | cytosol | 1.3.1.9 | fabI [b1288] | -
3OAS180: 3-oxoacyl-[acyl-carrier-protein] synthase (n-C18:0) | H+ + Malonyl-[acyl-carrier protein] + Palmitoyl-ACP (n-C16:0ACP) -> 3-Oxooctadecanoyl-[acyl-carrier protein] + Acyl carrier protein + CO2 | cytosol | 2.3.1.41 | fabF [b1095] or fabB [b2323] | -
3OAR180: 3-oxoacyl-[acyl-carrier-protein] reductase (n-C18:0) | 3-Oxooctadecanoyl-[acyl-carrier protein] + H+ + NADPH <-> (R)-3-Hydroxyoctadecanoyl-[acyl-carrier protein] + NADP+ | cytosol | 1.1.1.100 | fabG [b1093] | -
3HAD180: 3-hydroxyacyl-[acyl-carrier-protein] dehydratase (n-C18:0) | (R)-3-Hydroxyoctadecanoyl-[acyl-carrier protein] -> H2O + Trans-octadec-2-enoyl-[acyl-carrier protein] | cytosol | 2.3.1.-, 4.2.1.-, 4.2.1.61 | fabA [b0954] or fabZ [b0180] | -
EAR180x: Enoyl-[acyl-carrier-protein] reductase (NADH) (n-C18:0) | H+ + NADH + Trans-octadec-2-enoyl-[acyl-carrier protein] -> NAD+ + Octadecanoyl-ACP (n-C18:0ACP) | cytosol | 1.3.1.9 | fabI [b1288] | -
EAR180y: Enoyl-[acyl-carrier-protein] reductase (NADPH) (n-C18:0) | H+ + NADPH + Trans-octadec-2-enoyl-[acyl-carrier protein] -> NADP+ + Octadecanoyl-ACP (n-C18:0ACP) | cytosol | 1.3.1.10 | fabI [b1288] | -
AACPS1: Acyl-[acyl-carrier-protein] synthetase (n-C14:0) | Acyl carrier protein + ATP + Tetradecanoate (n-C14:0) -> AMP + Myristoyl-ACP (n-C14:0ACP) + Diphosphate | cytosol | 6.2.1.20 | aas [b2836] and acpP [b1094] | -
FA140ACPHi: Fatty-acyl-ACP hydrolase | H2O + Myristoyl-ACP (n-C14:0ACP) -> Acyl carrier protein + H+ + Tetradecanoate (n-C14:0) | cytosol | 3.1.2.14 | acpH [b0404] | -
AACPS2: Acyl-[acyl-carrier-protein] synthetase  (n-C14:1) | Acyl carrier protein + ATP + Tetradecenoate (n-C14:1) -> AMP + Diphosphate + Cis-tetradec-7-enoyl-[acyl-carrier protein] (n-C14:1) | cytosol | 6.2.1.20 | aas [b2836] and acpP [b1094] | -
3OAS161: 3-oxoacyl-[acyl-carrier-protein] synthase (n-C16:1) | H+ + Malonyl-[acyl-carrier protein] + Cis-tetradec-7-enoyl-[acyl-carrier protein] (n-C14:1) -> 3-oxo-cis-palm-9-eoyl-[acyl-carrier protein] + Acyl carrier protein + CO2 | cytosol | 2.3.1.41 | fabB [b2323] | -
3OAR161: 3-oxoacyl-[acyl-carrier-protein] reductase (n-C16:1) | 3-oxo-cis-palm-9-eoyl-[acyl-carrier protein] + H+ + NADPH -> (R)-3-hydroxy-cis-palm-9-eoyl-[acyl-carrier protein] + NADP+ | cytosol | 1.1.1.100 | fabG [b1093] | -
3HAD161: 3-hydroxyacyl-[acyl-carrier-protein] dehydratase (n-C16:1) | (R)-3-hydroxy-cis-palm-9-eoyl-[acyl-carrier protein] -> H2O + Trans-3-cis-9-palmitoleoyl-[acyl-carrier protein] | cytosol | 4.2.1.61 | fabZ [b0180] or fabA [b0954] | -
EAR161x: Enoyl-[acyl-carrier-protein] reductase (NADH) (n-C16:1) | H+ + NADH + Trans-3-cis-9-palmitoleoyl-[acyl-carrier protein] -> Cis-hexadec-9-enoyl-[acyl-carrier protein] (n-C16:1) + NAD+ | cytosol | 1.3.1.9 | fabI [b1288] | -
3OAS181: 3-oxoacyl-[acyl-carrier-protein] synthase (n-C18:1) | H+ + Cis-hexadec-9-enoyl-[acyl-carrier protein] (n-C16:1) + Malonyl-[acyl-carrier protein] -> 3-oxo-cis-vacc-11-enoyl-[acyl-carrier protein] + Acyl carrier protein + CO2 | cytosol | 2.3.1.179 | fabF [b1095] | -
3OAR181: 3-oxoacyl-[acyl-carrier-protein] reductase (n-C18:1) | 3-oxo-cis-vacc-11-enoyl-[acyl-carrier protein] + H+ + NADPH -> (R)-3-hydroxy-cis-vacc-11-enoyl-[acyl-carrier protein] + NADP+ | cytosol | 1.1.1.100 | fabG [b1093] | -
3HAD181: 3-hydroxyacyl-[acyl-carrier-protein] dehydratase (n-C18:1) | (R)-3-hydroxy-cis-vacc-11-enoyl-[acyl-carrier protein] -> H2O + Trans-3-cis-11-vacceoyl-[acyl-carrier protein] | cytosol | 4.2.1.61 | fabA [b0954] or fabZ [b0180] | -
EAR181x: Enoyl-[acyl-carrier-protein] reductase (NADH) (n-C18:1) | H+ + NADH + Trans-3-cis-11-vacceoyl-[acyl-carrier protein] -> NAD+ + Cis-octadec-11-enoyl-[acyl-carrier protein] (n-C18:1) | cytosol | 1.3.1.9 | fabI [b1288] | -
EAR181y: Enoyl-[acyl-carrier-protein] reductase (NADPH) (n-C18:1) | H+ + NADPH + Trans-3-cis-11-vacceoyl-[acyl-carrier protein] -> NADP+ + Cis-octadec-11-enoyl-[acyl-carrier protein] (n-C18:1) | cytosol | 1.3.1.10 | fabI [b1288] | -
AACPS3: Acyl-[acyl-carrier-protein] synthetase  (n-C16:0) | Acyl carrier protein + ATP + Hexadecanoate (n-C16:0) -> AMP + Palmitoyl-ACP (n-C16:0ACP) + Diphosphate | cytosol | 6.2.1.20 | aas [b2836] and acpP [b1094] | -
FA160ACPHi: Fatty-acyl-ACP hydrolase | H2O + Palmitoyl-ACP (n-C16:0ACP) -> Acyl carrier protein + H+ + Hexadecanoate (n-C16:0) | cytosol | 3.1.2.14 | acpH [b0404] | -
AACPS4: Acyl-[acyl-carrier-protein] synthetase  (n-C16:1) | Acyl carrier protein + ATP + Hexadecenoate (n-C16:1) -> AMP + Cis-hexadec-9-enoyl-[acyl-carrier protein] (n-C16:1) + Diphosphate | cytosol | - | aas [b2836] and acpP [b1094] | -
FA161ACPHi: Fatty-acyl-ACP hydrolase | H2O + Cis-hexadec-9-enoyl-[acyl-carrier protein] (n-C16:1) -> Acyl carrier protein + H+ + Hexadecenoate (n-C16:1) | cytosol | 3.1.2.14 | acpH [b0404] | -
AACPS5: Acyl-[acyl-carrier-protein] synthetase  (n-C18:1) | Acyl carrier protein + ATP + Octadecenoate (n-C18:1) -> AMP + Cis-octadec-11-enoyl-[acyl-carrier protein] (n-C18:1) + Diphosphate | cytosol | - | aas [b2836] and acpP [b1094] | -
AACPS6: Acyl-[acyl-carrier-protein] synthetase  (n-C18:0) | Acyl carrier protein + ATP + Octadecanoate (n-C18:0) -> AMP + Octadecanoyl-ACP (n-C18:0ACP) + Diphosphate | cytosol | 6.2.1.20 | aas [b2836] and acpP [b1094] | -
AACPS7: Acyl-[acyl-carrier-protein] synthetase  (n-C12:0) | Acyl carrier protein + ATP + Dodecanoate (n-C12:0) -> AMP + Dodecanoyl-ACP (n-C12:0ACP) + Diphosphate | cytosol | 6.2.1. | aas [b2836] and acpP [b1094] | -
FA120ACPHi: Fatty-acyl-ACP hydrolase | Dodecanoyl-ACP (n-C12:0ACP) + H2O -> Acyl carrier protein + Dodecanoate (n-C12:0) + H+ | cytosol | 3.1.2.21 | acpH [b0404] | -
AACPS8: Acyl-[acyl-carrier-protein] synthetase  (n-C10:0) | Acyl carrier protein + ATP + Decanoate (n-C10:0) -> AMP + Decanoyl-ACP (n-C10:0ACP) + Diphosphate | cytosol | 6.2.1.20 | aas [b2836] and acpP [b1094] | -
FA100ACPHi: Fatty-acyl-ACP hydrolase | Decanoyl-ACP (n-C10:0ACP) + H2O -> Acyl carrier protein + Decanoate (n-C10:0) + H+ | cytosol | 3.1.2.21 | acpH [b0404] | -
AACPS9: Acyl-[acyl-carrier-protein] synthetase  (n-C8:0) | Acyl carrier protein + ATP + Octanoate (n-C8:0) -> AMP + Octanoyl-ACP (n-C8:0ACP) + Diphosphate | cytosol | 6.2.1. | aas [b2836] and acpP [b1094] | -
FA80ACPHi: Fatty-acyl-ACP hydrolase | H2O + Octanoyl-ACP (n-C8:0ACP) -> Acyl carrier protein + H+ + Octanoate (n-C8:0) | cytosol | 3.1.2.21 | acpH [b0404] | -
EAR161y: Enoyl-[acyl-carrier-protein] reductase (NADPH) (n-C16:1) | H+ + NADPH + Trans-3-cis-9-palmitoleoyl-[acyl-carrier protein] -> Cis-hexadec-9-enoyl-[acyl-carrier protein] (n-C16:1) + NADP+ | cytosol | 1.3.1.10 | fabI [b1288] | -
FA141ACPHi: Fatty-acyl-ACP hydrolase | H2O + Cis-tetradec-7-enoyl-[acyl-carrier protein] (n-C14:1) -> Acyl carrier protein + H+ + Tetradecenoate (n-C14:1) | cytosol | 3.1.2.14 | acpH [b0404] | -
EAR160y: Enoyl-[acyl-carrier-protein] reductase (NADPH) (n-C16:0) | H+ + NADPH + Trans-Hexadec-2-enoyl-[acyl-carrier protein] -> NADP+ + Palmitoyl-ACP (n-C16:0ACP) | cytosol | 1.3.1.10 | fabI [b1288] | -
EAR140y: Enoyl-[acyl-carrier-protein] reductase (NADPH) (n-C14:0) | H+ + NADPH + Trans-Tetradec-2-enoyl-[acyl-carrier protein] -> Myristoyl-ACP (n-C14:0ACP) + NADP+ | cytosol | 2.3.1.86 | fabI [b1288] | -
EAR120y: Enoyl-[acyl-carrier-protein] reductase (NADPH) (n-C12:0) | H+ + NADPH + Trans-Dodec-2-enoyl-[acyl-carrier protein] -> Dodecanoyl-ACP (n-C12:0ACP) + NADP+ | cytosol | 2.3.1.86 | fabI [b1288] | -
EAR100y: Enoyl-[acyl-carrier-protein] reductase (NADPH) (n-C10:0) | H+ + NADPH + Trans-Dec-2-enoyl-[acyl-carrier protein] -> Decanoyl-ACP (n-C10:0ACP) + NADP+ | cytosol | 2.3.1.86 | fabI [b1288] | -
T2DECAI: Trans-2-decenoyl-ACP isomerase | Trans-Dec-2-enoyl-[acyl-carrier protein] <-> Cis-dec-3-enoyl-[acyl-carrier protein] (n-C10:1) | cytosol | - | fabA [b0954] | -
3OAS121: 3-oxoacyl-[acyl-carrier-protein] synthase (n-C12:1) | Cis-dec-3-enoyl-[acyl-carrier protein] (n-C10:1) + H+ + Malonyl-[acyl-carrier protein] -> 3-oxo-cis-dodec-5-enoyl-[acyl-carrier protein] + Acyl carrier protein + CO2 | cytosol | 2.3.1.41 | fabB [b2323] | -
3OAR121: 3-oxoacyl-[acyl-carrier-protein] reductase (n-C12:1) | 3-oxo-cis-dodec-5-enoyl-[acyl-carrier protein] + H+ + NADPH -> (R)-3-hydroxy-cis-dodec-5-enoyl-[acyl-carrier protein] + NADP+ | cytosol | 1.1.1.100 | fabG [b1093] | -
3HAD121: 3-hydroxyacyl-[acyl-carrier-protein] dehydratase (n-C12:1) | (R)-3-hydroxy-cis-dodec-5-enoyl-[acyl-carrier protein] -> H2O + Trans-3-cis-5-dodecenoyl-[acyl-carrier protein] | cytosol | 4.2.1.61 | fabZ [b0180] or fabA [b0954] | -
EAR121x: Enoyl-[acyl-carrier-protein] reductase (NADH) (n-C12:1) | H+ + NADH + Trans-3-cis-5-dodecenoyl-[acyl-carrier protein] -> Cis-dodec-5-enoyl-[acyl-carrier protein] (n-C12:1) + NAD+ | cytosol | 1.3.1.9 | fabI [b1288] | -
3OAS141: 3-oxoacyl-[acyl-carrier-protein] synthase (n-C14:1) | Cis-dodec-5-enoyl-[acyl-carrier protein] (n-C12:1) + H+ + Malonyl-[acyl-carrier protein] -> 3-oxo-cis-myristol-7-eoyl-[acyl-carrier protein] + Acyl carrier protein + CO2 | cytosol | 2.3.1.41 | fabB [b2323] | -
3OAR141: 3-oxoacyl-[acyl-carrier-protein] reductase (n-C14:1) | 3-oxo-cis-myristol-7-eoyl-[acyl-carrier protein] + H+ + NADPH -> (R)-3-hydroxy-cis-myristol-7-eoyl-[acyl-carrier protein] + NADP+ | cytosol | 1.1.1.100 | fabG [b1093] | -
3HAD141: 3-hydroxyacyl-[acyl-carrier-protein] dehydratase (n-C14:1) | (R)-3-hydroxy-cis-myristol-7-eoyl-[acyl-carrier protein] -> H2O + Trans-3-cis-7-myristoleoyl-[acyl-carrier protein] | cytosol | 4.2.1.61 | fabA [b0954] or fabZ [b0180] | -
EAR141x: Enoyl-[acyl-carrier-protein] reductase (NADH) (n-C14:1) | H+ + NADH + Trans-3-cis-7-myristoleoyl-[acyl-carrier protein] -> NAD+ + Cis-tetradec-7-enoyl-[acyl-carrier protein] (n-C14:1) | cytosol | 1.3.1.9 | fabI [b1288] | -
EAR141y: Enoyl-[acyl-carrier-protein] reductase (NADPH) (n-C14:1) | H+ + NADPH + Trans-3-cis-7-myristoleoyl-[acyl-carrier protein] -> NADP+ + Cis-tetradec-7-enoyl-[acyl-carrier protein] (n-C14:1) | cytosol | 1.3.1.10 | fabI [b1288] | -
EAR121y: Enoyl-[acyl-carrier-protein] reductase (NADPH) (n-C12:1) | H+ + NADPH + Trans-3-cis-5-dodecenoyl-[acyl-carrier protein] -> Cis-dodec-5-enoyl-[acyl-carrier protein] (n-C12:1) + NADP+ | cytosol | 1.3.1.10 | fabI [b1288] | -
EAR80y: Enoyl-[acyl-carrier-protein] reductase (NADPH) (n-C8:0) | H+ + NADPH + Trans-Oct-2-enoyl-[acyl-carrier protein] -> NADP+ + Octanoyl-ACP (n-C8:0ACP) | cytosol | 2.3.1.86 | fabI [b1288] | -
EAR60y: Enoyl-[acyl-carrier-protein] reductase (NADPH) (n-C6:0) | H+ + NADPH + Trans-Hex-2-enoyl-[acyl-carrier protein] -> Hexanoyl-ACP (n-C6:0ACP) + NADP+ | cytosol | 2.3.1.86 | fabI [b1288] | -
EAR40y: Enoyl-[acyl-carrier-protein] reductase (NADPH) (n-C4:0) | But-2-enoyl-[acyl-carrier protein] + H+ + NADPH -> Butyryl-ACP (n-C4:0ACP) + NADP+ | cytosol | 2.3.1.86 | fabI [b1288] | -
ALAALAr: D-alanine-D-alanine ligase (reversible) | 2 D-Alanine + ATP <-> ADP + D-Alanyl-D-alanine + H+ + Phosphate | cytosol | 6.3.2.4 | ddlA [b0381] or ddlB [b0092] | -
UGMDDS: UDP-N-acetylmuramoyl-L-alanyl-D-glutamyl-meso-2,6-diaminopimeloyl-D-alanyl-D-alanine synthetase | D-Alanyl-D-alanine + ATP + UDP-N-acetylmuramoyl-L-alanyl-D-gamma-glutamyl-meso-2,6-diaminopimelate -> ADP + H+ + Phosphate + UDP-N-acetylmuramoyl-L-alanyl-D-glutamyl-meso-2,6-diaminopimeloyl-D-alanyl-D-alanine | cytosol | 6.3.2.10 | murF [b0086] | -
PAPPT3: Phospho-N-acetylmuramoyl-pentapeptide-transferase (meso-2,6-diaminopimelate) | Undecaprenyl phosphate + UDP-N-acetylmuramoyl-L-alanyl-D-glutamyl-meso-2,6-diaminopimeloyl-D-alanyl-D-alanine -> Undecaprenyl-diphospho-N-acetylmuramoyl-L-alanyl-D-glutamyl-meso-2,6-diaminopimeloyl-D-alanyl-D-alanine + UMP | cytosol | 2.7.8.13 | mraY [b0087] | -
UAGPT3: UDP-N-acetylglucosamine-N-acetylmuramyl-(pentapeptide)pyrophosphoryl-undecaprenol N-acetylglucosamine transferase | UDP-N-acetyl-D-glucosamine + Undecaprenyl-diphospho-N-acetylmuramoyl-L-alanyl-D-glutamyl-meso-2,6-diaminopimeloyl-D-alanyl-D-alanine -> H+ + Undecaprenyl-diphospho-N-acetylmuramoyl-(N-acetylglucosamine)-L-ala-D-glu-meso-2,6-diaminopimeloyl-D-ala-D-ala + UDP | cytosol | 2.4.1.227 | murG [b0090] | -
ETHAAL: Ethanolamine ammonia-lyase | Ethanolamine -> Acetaldehyde + Ammonium | cytosol | 4.3.1.7 | eutC [b2440] and eutB [b2441] | -
FACOAL100t2pp: Fatty-acid-CoA ligase (decanoate transport via vectoral Co-A coupling) | ATP [cytosol] + CoA [cytosol] + Decanoate (n-C10:0) [periplasm] + H+ [periplasm] -> AMP [cytosol] + Decanoyl-CoA (n-C10:0CoA) [cytosol] + H+ [cytosol] + Diphosphate [cytosol] | several | - | fadD [b1805] or fadK [b1701] | -
FACOAE100: Fatty-acid-CoA thioesterase (decanoate) | Decanoyl-CoA (n-C10:0CoA) + H2O -> CoA + Decanoate (n-C10:0) + H+ | cytosol | 3.1.2.2 | tesB [b0452] | -
FACOAL120t2pp: Fatty-acid-CoA ligase (dodecanoate transport via vectoral Co-A coupling) | ATP [cytosol] + CoA [cytosol] + Dodecanoate (n-C12:0) [periplasm] + H+ [periplasm] -> AMP [cytosol] + Dodecanoyl-CoA (n-C12:0CoA) [cytosol] + H+ [cytosol] + Diphosphate [cytosol] | several | - | fadK [b1701] or fadD [b1805] | -
FACOAE120: Fatty-acid-CoA thioesterase (dodecanoate) | Dodecanoyl-CoA (n-C12:0CoA) + H2O -> CoA + Dodecanoate (n-C12:0) + H+ | cytosol | 3.1.2.2 | tesB [b0452] | -
FACOAL140t2pp: Fatty-acid-CoA ligase (tetradecanoate transport via vectoral Co-A coupling) | ATP [cytosol] + CoA [cytosol] + H+ [periplasm] + Tetradecanoate (n-C14:0) [periplasm] -> AMP [cytosol] + H+ [cytosol] + Diphosphate [cytosol] + Tetradecanoyl-CoA (n-C14:0CoA) [cytosol] | several | - | fadK [b1701] or fadD [b1805] | -
FACOAE140: Fatty-acid-CoA thioesterase (tetradecanoate) | H2O + Tetradecanoyl-CoA (n-C14:0CoA) -> CoA + H+ + Tetradecanoate (n-C14:0) | cytosol | 3.1.2.2 | tesB [b0452] | -
FACOAL141t2pp: Fatty-acid-CoA ligase (tetradecenoate transport via vectoral Co-A coupling) | ATP [cytosol] + CoA [cytosol] + H+ [periplasm] + Tetradecenoate (n-C14:1) [periplasm] -> AMP [cytosol] + H+ [cytosol] + Diphosphate [cytosol] + Tetradecenoyl-CoA (n-C14:1CoA) [cytosol] | several | - | fadK [b1701] or fadD [b1805] | -
FACOAE141: Fatty-acid-CoA thioesterase (tetradecenoate) | H2O + Tetradecenoyl-CoA (n-C14:1CoA) -> CoA + H+ + Tetradecenoate (n-C14:1) | cytosol | - | tesB [b0452] | -
FACOAL160t2pp: Fatty-acid-CoA ligase (hexadecanoate transport via vectoral Co-A coupling) | ATP [cytosol] + CoA [cytosol] + H+ [periplasm] + Hexadecanoate (n-C16:0) [periplasm] -> AMP [cytosol] + H+ [cytosol] + Palmitoyl-CoA (n-C16:0CoA) [cytosol] + Diphosphate [cytosol] | several | - | fadK [b1701] or fadD [b1805] | -
FACOAE160: Fatty-acid-CoA thioesterase (hexadecanoate) | H2O + Palmitoyl-CoA (n-C16:0CoA) -> CoA + H+ + Hexadecanoate (n-C16:0) | cytosol | 3.1.2.2, 3.1.2.22 | tesB [b0452] | -
FACOAL161t2pp: Fatty-acid-CoA ligase (hexadecenoate transport via vectoral Co-A coupling) | ATP [cytosol] + CoA [cytosol] + H+ [periplasm] + Hexadecenoate (n-C16:1) [periplasm] -> AMP [cytosol] + H+ [cytosol] + Hexadecenoyl-CoA (n-C16:1CoA) [cytosol] + Diphosphate [cytosol] | several | - | fadD [b1805] or fadK [b1701] | -
FACOAE161: Fatty-acid-CoA thioesterase (hexadecenoate) | H2O + Hexadecenoyl-CoA (n-C16:1CoA) -> CoA + H+ + Hexadecenoate (n-C16:1) | cytosol | - | tesB [b0452] | -
FACOAL180t2pp: Fatty-acid-CoA ligase (octadecanoate transport via vectoral Co-A coupling) | ATP [cytosol] + CoA [cytosol] + H+ [periplasm] + Octadecanoate (n-C18:0) [periplasm] -> AMP [cytosol] + H+ [cytosol] + Diphosphate [cytosol] + Stearoyl-CoA (n-C18:0CoA) [cytosol] | several | - | fadK [b1701] or fadD [b1805] | -
FACOAE180: Fatty-acid-CoA thioesterase (octadecanoate) | H2O + Stearoyl-CoA (n-C18:0CoA) -> CoA + H+ + Octadecanoate (n-C18:0) | cytosol | 3.1.2.2 | tesB [b0452] | -
FACOAL181t2pp: Fatty-acid-CoA ligase (octadecenoate transport via vectoral Co-A coupling) | ATP [cytosol] + CoA [cytosol] + H+ [periplasm] + Octadecenoate (n-C18:1) [periplasm] -> AMP [cytosol] + H+ [cytosol] + Octadecenoyl-CoA (n-C18:1CoA) [cytosol] + Diphosphate [cytosol] | several | - | fadD [b1805] or fadK [b1701] | -
FACOAE181: Fatty-acid-CoA thioesterase (octadecenoate) | H2O + Octadecenoyl-CoA (n-C18:1CoA) -> CoA + H+ + Octadecenoate (n-C18:1) | cytosol | - | tesB [b0452] | -
FACOAL60t2pp: Fatty-acid-CoA ligase (hexanoate transport via vectoral Co-A coupling) | ATP [cytosol] + CoA [cytosol] + H+ [periplasm] + Hexanoate (n-C6:0) [periplasm] -> AMP [cytosol] + H+ [cytosol] + Hexanoyl-CoA (n-C6:0CoA) [cytosol] + Diphosphate [cytosol] | several | - | fadD [b1805] or fadK [b1701] | -
FACOAE60: Fatty-acid-CoA thioesterase (hexanoate) | H2O + Hexanoyl-CoA (n-C6:0CoA) -> CoA + H+ + Hexanoate (n-C6:0) | cytosol | - | tesB [b0452] | -
FACOAL80t2pp: Fatty-acid-CoA ligase (octanoate transport via vectoral Co-A coupling) | ATP [cytosol] + CoA [cytosol] + H+ [periplasm] + Octanoate (n-C8:0) [periplasm] -> AMP [cytosol] + H+ [cytosol] + Octanoyl-CoA (n-C8:0CoA) [cytosol] + Diphosphate [cytosol] | several | - | fadD [b1805] or fadK [b1701] | -
FACOAE80: Fatty-acid-CoA thioesterase (octanoate) | H2O + Octanoyl-CoA (n-C8:0CoA) -> CoA + H+ + Octanoate (n-C8:0) | cytosol | - | tesB [b0452] | -
G1PACT: Glucosamine-1-phosphate N-acetyltransferase | Acetyl-CoA + D-Glucosamine 1-phosphate -> N-Acetyl-D-glucosamine 1-phosphate + CoA + H+ | cytosol | 2.3.1.157, 2.3.1.4 | glmU [b3730] | -
UAGDP: UDP-N-acetylglucosamine diphosphorylase | N-Acetyl-D-glucosamine 1-phosphate + H+ + UTP -> Diphosphate + UDP-N-acetyl-D-glucosamine | cytosol | 2.7.7.23 | glmU [b3730] | -
ACGAMT: UDP-N-acetylglucosamine:undecaprenylphosphate N-acetylglucosamine -1-phosphate transferase | UDP-N-acetyl-D-glucosamine + Undecaprenyl phosphate -> UMP + Undecaprenyl diphospho N-acetyl-glucosamine | cytosol | - | wecA [b3784] | -
ACMAMUT: UDP-N-acetyl-D-mannosaminuronic acid transferase | UDP-N-acetyl-D-mannosaminouronate + Undecaprenyl diphospho N-acetyl-glucosamine -> H+ + UDP + Undecaprenyl-diphospho-N-acetylglucosamine-N-acetylmannosaminuronate | cytosol | 2.4.1.180 | rffM [b3794] | -
AADDGT: DTDP-N-4-acetamido-4,6-dideoxy-D-galactose transferase | DTDP-4-acetamido-4,6-dideoxy-D-galactose + Undecaprenyl-diphospho-N-acetylglucosamine-N-acetylmannosaminuronate -> DTDP + H+ + Undecaprenyl-diphospho N-acetylglucosamine-N-acetylmannosaminuronate-N-acetamido-4,6-dideoxy-D-galactose | cytosol | 2.4.1.325 | wecF [b4481] | -
UAG2E: UDP-N-acetylglucosamine 2-epimerase | UDP-N-acetyl-D-glucosamine <-> UDP-N-acetyl-D-mannosamine | cytosol | 5.1.3.14 | wecB [b3786] | -
UACMAMO: UDP-N-acetyl-D-mannosamine oxidoreductase | H2O + 2 NAD+ + UDP-N-acetyl-D-mannosamine -> 3 H+ + 2 NADH + UDP-N-acetyl-D-mannosaminouronate | cytosol | 1.1.1.336 | wecC [b3787] | -
UAGCVT: UDP-N-acetylglucosamine 1-carboxyvinyltransferase | Phosphoenolpyruvate + UDP-N-acetyl-D-glucosamine -> Phosphate + UDP-N-acetyl-3-O-(1-carboxyvinyl)-D-glucosamine | cytosol | 2.5.1.7 | murA [b3189] | -
UAPGR: UDP-N-acetylenolpyruvoylglucosamine reductase | H+ + NADPH + UDP-N-acetyl-3-O-(1-carboxyvinyl)-D-glucosamine -> NADP+ + UDP-N-acetylmuramate | cytosol | 1.3.1.98 | murB [b3972] | -
UAMAS: UDP-N-acetylmuramoyl-L-alanine synthetase | L-Alanine + ATP + UDP-N-acetylmuramate -> ADP + H+ + Phosphate + UDP-N-acetylmuramoyl-L-alanine | cytosol | 6.3.2.8 | murC [b0091] | -
UAMAGS: UDP-N-acetylmuramoyl-L-alanyl-D-glutamate synthetase | ATP + D-Glutamate + UDP-N-acetylmuramoyl-L-alanine -> ADP + H+ + Phosphate + UDP-N-acetylmuramoyl-L-alanyl-D-glutamate | cytosol | 6.3.2.9 | murD [b0088] | -
UAAGDS: UDP-N-acetylmuramoyl-L-alanyl-D-glutamyl-meso-2,6-diaminopimelate synthetase | Meso-2,6-Diaminoheptanedioate + ATP + UDP-N-acetylmuramoyl-L-alanyl-D-glutamate -> ADP + H+ + Phosphate + UDP-N-acetylmuramoyl-L-alanyl-D-gamma-glutamyl-meso-2,6-diaminopimelate | cytosol | 6.3.2.13 | murE [b0085] | -
G1PTT: Glucose-1-phosphate thymidylyltransferase | DTTP + D-Glucose 1-phosphate + H+ -> DTDPglucose + Diphosphate | cytosol | 2.7.7.24 | rfbA [b2039] or rffH [b3789] | -
TDPGDH: DTDPglucose 4,6-dehydratase | DTDPglucose -> DTDP-4-dehydro-6-deoxy-D-glucose + H2O | cytosol | 4.2.1.46 | rffG [b3788] or rfbB [b2041] | -
TDPAGTA: DTDP-4-amino-4,6-dideoxy-D-glucose transaminase | DTDP-4-dehydro-6-deoxy-D-glucose + L-Glutamate -> 2-Oxoglutarate + DTDP-4-amino-4,6-dideoxy-D-galactose | cytosol | 2.6.1.59 | wecE [b3791] | -
TDPADGAT: DTDP-4-amino-4,6-dideoxy-D-glucose acetyltransferase | Acetyl-CoA + DTDP-4-amino-4,6-dideoxy-D-galactose -> CoA + DTDP-4-acetamido-4,6-dideoxy-D-galactose + H+ | cytosol | 2.3.1.210 | rffC [b3790] | -
TDPDRE: DTDP-4-dehydrorhamnose 3,5-epimerase | DTDP-4-dehydro-6-deoxy-D-glucose -> DTDP-4-dehydro-6-deoxy-L-mannose | cytosol | 5.1.3.13 | rfbC [b2038] | -
TDPDRR: DTDP-4-dehydrorhamnose reductase | DTDP-4-dehydro-6-deoxy-L-mannose + H+ + NADPH -> DTDP-L-rhamnose + NADP+ | cytosol | 1.1.1.133 | rfbD [b2040] | -
GALUi: UTP-glucose-1-phosphate uridylyltransferase (irreversible) | D-Glucose 1-phosphate + H+ + UTP -> Diphosphate + UDPglucose | cytosol | 2.7.7.64, 2.7.7.9 | galU [b1236] | -
UDPGD: UDPglucose 6-dehydrogenase | H2O + 2 NAD+ + UDPglucose -> 3 H+ + 2 NADH + UDP-D-glucuronate | cytosol | 1.1.1.22 | ugd [b2028] | -
GF6PTA: Glutamine-fructose-6-phosphate transaminase | D-Fructose 6-phosphate + L-Glutamine -> D-Glucosamine 6-phosphate + L-Glutamate | cytosol | 2.6.1.16 | glmS [b3729] | -
PGAMT: Phosphoglucosamine mutase | D-Glucosamine 1-phosphate <-> D-Glucosamine 6-phosphate | cytosol | 5.4.2.10 | glmM [b3176] | -
GLUR: Glutamate racemase | D-Glutamate <-> L-Glutamate | cytosol | 5.1.1.3 | murI [b3967] | -
MI1PP: Myo-inositol 1-phosphatase | H2O + 1D-myo-Inositol 1-phosphate -> Myo-Inositol + Phosphate | cytosol | 3.1.3.25 | suhB [b2533] | -
UDCPDP: Undecaprenyl-diphosphatase | H2O + Undecaprenyl diphosphate -> H+ + Phosphate + Undecaprenyl phosphate | cytosol | - | ybjG [b0841] or pgpB [b1278] or bacA [b3057] | -
UDCPDPpp: Undecaprenyl-diphosphatase (periplasm) | H2O + Undecaprenyl diphosphate -> H+ + Phosphate + Undecaprenyl phosphate | periplasm | - | pgpB [b1278] or bacA [b3057] or ybjG [b0841] | -
UDPGALM: UDPgalactopyranose mutase | UDPgalactose -> UDP-D-galacto-1,4-furanose | cytosol | 5.4.99.9 | glf [b2036] | -
GDMANE: GDP-4-dehydro-6-deoxy-D-mannose epimerase | GDP-4-dehydro-6-deoxy-D-mannose -> GDP-4-oxo-L-fucose | cytosol | 5 | fcl [b2052] | -
GOFUCR: GDP-4-oxo-L-fucose reductase | GDP-4-oxo-L-fucose + H+ + NADPH -> GDP-L-fucose + NADP+ | cytosol | 1.1.1.271 | fcl [b2052] | -
GDPMNH: GDP-mannose mannosyl hydrolase | GDP-D-mannose + H2O -> GDP + H+ + D-Mannose | cytosol | - | gmm [b2051] | -
GDPMNP: GDP-mannose phyrophosphatase | GDP-D-mannose + H2O -> GMP + 2 H+ + D-Mannose 1-phosphate | cytosol | 3.6.1.-, 3.6.1.21 | nudK [b2467] | -
MAN1PT2: Mannose-1-phosphate guanylyltransferase (GDP) | GDP + H+ + D-Mannose 1-phosphate -> GDP-D-mannose + Phosphate | cytosol | 2.7.7.22 | cpsB [b2049] | -
GMAND: GDP-D-mannose dehydratase | GDP-D-mannose -> GDP-4-dehydro-6-deoxy-D-mannose + H2O | cytosol | 4.2.1.47 | gmd [b2053] | -